Respiration in Pseudomonas putida NBRC 14164
Subsystem of AGORA2 Pseudomonas putida NBRC 14164, a genome-scale metabolic model of Pseudomonas putida NBRC 14164, version 2.01. It holds 24 reactions and 22 genes.
Reactions are grouped by the subsystem they have in other AGORA2 strains.

1. ATP synthase (four protons for one ATP), periplasmatic (ATPS4pp)
   ADP [cytoplasm] + 4 H+ [periplasm] + phosphate [cytoplasm] -> ATP [cytoplasm] + H2O [cytoplasm] + 3 H+ [cytoplasm]

2. cytochrome-c oxidase (2 protons) (CYO1b), EC 1.9.3.1
   2 Ferrocytochrome C + 2 H+ + 0.5 O2 -> 2 Ferricytochrome c + H2O  (cytoplasm)
   Genes: coxB [PP4_RS00465] or ccoP [PP4_RS07725] or ccoP [PP4_RS07745] or ctaD [PP4_RS00470] or PP4_RS07730 or PP4_RS07750 or ccoO [PP4_RS07755] or ccoO [PP4_RS07735] or ccoN [PP4_RS07760] or ccoN [PP4_RS07740] or PP4_RS00480

3. cytochrome-c oxidase (H+/e- = 2), periplasmatic (CYOO3pp)
   2 Ferrocytochrome C [cytoplasm] + 6 H+ [cytoplasm] + 0.5 O2 [cytoplasm] -> 2 Ferricytochrome c [cytoplasm] + H2O [cytoplasm] + 4 H+ [periplasm]

4. cytochrome oxidase bd (ubiquinol-8: 2 protons), periplasmatic (CYTBDpp)
   2 H+ [cytoplasm] + 0.5 O2 [cytoplasm] + Ubiquinol-8 [cytoplasm] -> H2O [cytoplasm] + 2 H+ [periplasm] + Ubiquinone-8 [cytoplasm]

5. formate dehydrogenase (quinone-8: 2 protons), periplasmatic (FDH2pp)
   Formate [cytoplasm] + 3 H+ [cytoplasm] + Ubiquinone-8 [cytoplasm] -> CO2 [cytoplasm] + 2 H+ [periplasm] + Ubiquinol-8 [cytoplasm]

6. FMNH2-dependent monooxygenase (FDMO), EC 1.14.14.5
   Reduced FMN + Isethionic acid + O2 -> FMN + glycolaldehyde + H2O + H+ + Sulfite  (cytoplasm)
   Genes: ssuD [PP4_RS01315] or PP4_RS16680 or PP4_RS16735 or PP4_RS16665 or PP4_RS14185 or PP4_RS16705

7. FMNH2-dependent monooxygenase (methanesulfonate) (FDMO2), EC 1.14.14.34, 1.14.14.5, 1.14.14.
   Reduced FMN + methanesulfonate + O2 -> formaldehyde + FMN + H2O + H+ + Sulfite  (cytoplasm)
   Genes: PP4_RS16705 or PP4_RS16665 or PP4_RS14185 or ssuD [PP4_RS01315] or PP4_RS16735 or PP4_RS16680

8. FMNH2-dependent monooxygenase (ethanesulfonate) (FDMO3)
   ethanesulfonate + Reduced FMN + O2 -> Acetaldehyde + FMN + H2O + H+ + Sulfite  (cytoplasm)
   Genes: ssuD [PP4_RS01315] or PP4_RS16680 or PP4_RS16735 or PP4_RS14185 or PP4_RS16665 or PP4_RS16705

9. FMNH2-dependent monooxygenase (butanesulfonate) (FDMO4), EC 1.14.14.5
   butanesulfonate + Reduced FMN + O2 -> Butanal + FMN + H2O + H+ + Sulfite  (cytoplasm)
   Genes: PP4_RS16680 or PP4_RS16735 or ssuD [PP4_RS01315] or PP4_RS14185 or PP4_RS16665 or PP4_RS16705

10. FMN-dependent monooxygenase (hexanesulfonate) (FDMO5)
   Reduced FMN + hexanesulfonate + O2 -> FMN + H2O + H+ + hexanal + Sulfite  (cytoplasm)
   Genes: PP4_RS16705 or PP4_RS16665 or PP4_RS14185 or ssuD [PP4_RS01315] or PP4_RS16735 or PP4_RS16680

11. FMNH2-dependent monooxygenase (sulfoacetate) (FDMO6)
   Reduced FMN + O2 + sulfoacetate -> FMN + glyoxylate + H2O + H+ + Sulfite  (cytoplasm)
   Genes: PP4_RS16735 or PP4_RS16680 or ssuD [PP4_RS01315] or PP4_RS16705 or PP4_RS16665 or PP4_RS14185

12. ferredoxin oxidoreductase (FRDOr), EC 1.18.1.2
   Reduced ferredoxin + NADP+ <-> Oxidized ferredoxin + H+ + NADPH  (cytoplasm)
   Genes: PP4_RS03640 or fpr [PP4_RS20815]

13. hydrogenase (ubiquinone-8: 2 protons), periplasmatic (HYD1pp)
   Hydrogen [cytoplasm] + 2 H+ [cytoplasm] + Ubiquinone-8 [cytoplasm] -> 2 H+ [periplasm] + Ubiquinol-8 [cytoplasm]

14. NADH dehydrogenase (ubiquinone-8 ) (NADH5), EC 1.6.5.3
   H+ + NADH + Ubiquinone-8 -> NAD+ + Ubiquinol-8  (cytoplasm)
   Genes: PP4_RS14875 or PP4_RS11085 or PP4_RS23310

15. NADH dehydrogenase (ubiquinone-8 & 3.5 protons), periplasmatic (NADH6pp)
   4.5 H+ [cytoplasm] + NADH [cytoplasm] + Ubiquinone-8 [cytoplasm] -> 3.5 H+ [periplasm] + NAD+ [cytoplasm] + Ubiquinol-8 [cytoplasm]

16. NADH dehydrogenase (demethylmenaquinone-8 & 2.8 protons), periplasmatic (NADH8pp)
   2-Demethylmenaquinone 8 [cytoplasm] + 3.8 H+ [cytoplasm] + NADH [cytoplasm] -> 2-Demethylmenaquinol 8 [cytoplasm] + 2.8 H+ [periplasm] + NAD+ [cytoplasm]

17. NADH dehydrogenase (demethylmenaquinone-8 & 0 protons) (NADH9), EC 1.6.5.3
   2-Demethylmenaquinone 8 + H+ + NADH -> 2-Demethylmenaquinol 8 + NAD+  (cytoplasm)
   Genes: PP4_RS11085 or PP4_RS23310 or PP4_RS14875

18. Nitrate reductase (Ubiquinol-8), periplasmatic (NO3R1pp)
   2 H+ [cytoplasm] + Nitrate [cytoplasm] + Ubiquinol-8 [cytoplasm] -> H2O [cytoplasm] + 2 H+ [periplasm] + Nitrite [cytoplasm] + Ubiquinone-8 [cytoplasm]

19. nitrite Reductase (NADH) (NTRIR2x), EC 1.7.1.15
   5 H+ + 3 NADH + Nitrite -> 2 H2O + 3 NAD+ + Ammonium  (cytoplasm)
   Genes: nirD [PP4_RS20475] and nirB [PP4_RS20480] and PP4_RS20485

20. Nitrite reductase (NADP) (NTRIR2y), EC 1.7.1.4
   5 H+ + 3 NADPH + Nitrite -> 2 H2O + 3 NADP+ + Ammonium  (cytoplasm)
   Genes: nirB [PP4_RS20480] or nirD [PP4_RS20475]

21. cytochrome oxidase bd (menaquinol-8: 2 protons), periplasmatic (CYTBD2pp)
   2 H+ [cytoplasm] + Menaquinol 8 [cytoplasm] + 0.5 O2 [cytoplasm] -> H2O [cytoplasm] + 2 H+ [periplasm] + Menaquinone 8 [cytoplasm]

22. NADH dehydrogenase (menaquinone-8 & 0 protons) (NADH10), EC 1.6.5.3
   H+ + Menaquinone 8 + NADH -> Menaquinol 8 + NAD+  (cytoplasm)
   Genes: PP4_RS14875 or PP4_RS23310 or PP4_RS11085

23. Nitrate reductase (Menaquinol-8), periplasmatic (NO3R2pp)
   2 H+ [cytoplasm] + Menaquinol 8 [cytoplasm] + Nitrate [cytoplasm] -> H2O [cytoplasm] + 2 H+ [periplasm] + Menaquinone 8 [cytoplasm] + Nitrite [cytoplasm]

24. NADH dehydrogenase (menaquinone-8 & 2 protons), periplasmatic (NADH7pp)
   3 H+ [cytoplasm] + Menaquinone 8 [cytoplasm] + NADH [cytoplasm] -> 2 H+ [periplasm] + Menaquinol 8 [cytoplasm] + NAD+ [cytoplasm]